AGORA2 Enterococcus faecium E3548: genome-scale metabolic model of Enterococcus faecium E3548 (version 2.01)
AGORA2 reconstructs the metabolism of human-associated microbes: drafts from KBase/ModelSEED refined with the DEMETER pipeline (Heinken et al. 2023, PMID 36658342).

The model has 1079 reactions, 959 metabolites and 748 genes. Metabolites by compartment: cytosol 810, extracellular space 149.

Subsystems (reactions, genes):
- Exchange/demand reaction: 162, 112
- Transport, extracellular: 156, 189
- Glycerophospholipid metabolism: 111, 19
- Fatty acid synthesis: 101, 6
- Cell wall biosynthesis: 63, 26
- Nucleotide interconversion: 57, 32
- Glycolysis/gluconeogenesis: 29, 40
- Pentose phosphate pathway: 23, 22
- Pyrimidine synthesis: 22, 15
- Ubiquinone and other terpenoid-quinone biosynthesis: 19, 3
- Pyruvate metabolism: 18, 19
- Peptide metabolism: 18, 3
- Methionine and cysteine metabolism: 13, 17
- Pentose and glucuronate interconversions: 12, 13
- Aminosugar metabolism: 12, 13
- Terpenoid backbone biosynthesis: 12, 5
- Arginine and proline metabolism: 11, 10
- Purine synthesis: 11, 12
- Phenylalanine metabolism: 11, 12
- Folate metabolism: 11, 12
- Fructose and mannose metabolism: 11, 11
- NAD metabolism: 10, 8
- CoA synthesis: 9, 10
- Starch and sucrose metabolism: 9, 12
- Glycine, serine, alanine, and threonine metabolism: 8, 8
- Lysine metabolism: 7, 7
- Purine catabolism: 7, 6
- Valine, leucine, and isoleucine metabolism: 7, 4
- Plant polysaccharide degradation: 7, 3
- Pyrimidine catabolism: 7, 7
- Galactose metabolism: 7, 11
- Vitamin B12 metabolism: 6, 0
- Alanine and aspartate metabolism: 6, 7
- Glutamate metabolism: 6, 6
- Reactions with no subsystem: 6, 6
- Citric acid cycle: 6, 7
- Tyrosine metabolism: 5, 6
- Squalene and cholesterol synthesis: 5, 5
- Thiamine metabolism: 5, 7
- Propanoate metabolism: 4, 4
- Nucleotide salvage pathway: 4, 4
- Glutathione metabolism: 4, 5
- Drug metabolism: 4, 3
- Cholesterol metabolism: 4, 4
- Vitamin B6 metabolism: 4, 5
- Vitamin B2 metabolism: 4, 5
- Bile acid metabolism: 4, 1
- Fatty acid oxidation: 3, 5
- Ascorbate and aldarate metabolism: 3, 3
- Glyoxylate and dicarboxylate metabolism: 3, 3
- Inositol phosphate metabolism: 3, 1
- ROS detoxification: 3, 3
- Benzoate degradation: 2, 2
- Butanoate metabolism: 2, 1
- Nucleotide sugar metabolism: 2, 3
- Urea cycle: 2, 1
- Others: 2, 5
- Unassigned: 2, 6
- Phosphonate and phosphinate metabolism: 1, 1
- Biotin metabolism: 1, 3
- Heme synthesis: 1, 1
- Heparan sulfate degradation: 1, 3
- tRNA Charging: 1, 1
- Miscellaneous: 1, 0
- Histidine metabolism: 1, 1
- Selenoamino acid metabolism: 1, 1
- Biosynthesis of siderophore group nonribosomal peptides: 1, 2
- Aminophosphonate metabolism: 1, 1
- Oxidative phosphorylation: 1, 1
- Lipoate metabolism: 1, 1
- Lipopolysaccharide biosynthesis: 1, 1
- Sulfur metabolism: 1, 2